# Penicillin and cephalosporin biosynthesis - Pseudonocardia sp. HH130629-09
KEGG pathway pseh00311
Organism: Pseudonocardia sp. HH130629-09 (Prokaryotes > Bacteria > Actinomycetota > Pseudonocardia)
The steps and any description are KEGG's general ones. This genome's genes are matched to them by orthology.
Class: Metabolism > Biosynthesis of other secondary metabolites

Penicillins (Penams) and cephalosporins (cephems) are beta-lactam antibiotics containing 6-aminopenicillanate (6-APA) and 7-aminocephalosporanate (7-ACA) nuclei, respectively. 6-APA and 7-ACA are key intermediates for a variety of semisynthetic penicillin and cephalosporin derivatives. Penicillins are produced only by fungi, while cephalosporins (including cephamycins) are produced by fungi and bacteria. Both antibiotics are synthesized from L-2-aminoadipate, L-cysteine and L-valine through a common pathway. It starts with the condensation of these three amino acids by the non-ribosomal peptide synthetase to form the tripeptide delta-(L-2-aminoadipyl)-L-cysteinyl-D-valine (ACV). The linear ACV tripeptide is then converted to bicyclic isopenicillin N by isopenicillin N synthase, in which the beta-lactam ring is formed. Isopenicillin N is the branch point of penicillin and cephalosporin pathways.

## Reactions
Cephalosporin C => (7R)-7-(5-Carboxy-5-oxopentanoyl)aminocephalosporinate. Cephalosporin C + H2O + Oxygen <=> (7R)-7-(5-Carboxy-5-oxopentanoyl)aminocephalosporinate + Ammonia + Hydrogen peroxide (R07400, EC 1.4.3.3). Catalysed by D-amino-acid oxidase: XF36_00345.
Penicillin => Penicilloic acid. Penicillin + H2O <=> Penicilloic acid (R06363, EC 3.5.2.6). Catalysed by beta-lactamase class A: XF36_21855, XF36_21865.
